AGORA2 Helicobacter pylori GAM264Ai: Pentose phosphate pathway
Organism: Helicobacter pylori GAM264Ai
19 reactions and 15 genes.
Reactions are grouped by the subsystem they have in other AGORA2 strains.

reaction | equation | compartment | EC | gene rule | PMID
arabinose isomerase | D-Arabinose <-> D-ribulose | cytoplasm | 5.3.1.3 | - | -
D-ribulokinase (reversible) | ATP + D-ribulose <-> ADP + H+ + D-ribulose 5-phosphate(2-) | cytoplasm | 2.7.1.16, 2.7.1.47 | HMPREF1420_RS05315 | -
Ribulose 5-Phosphate 3-Epimerase | D-ribulose 5-phosphate(2-) <-> D-xylulose 5-phosphate(2-) | cytoplasm | 5.1.3.1 | WP_025451906.1 or HMPREF1420_RS06905 | -
D-xylulose-5-phosphate:thiamin diphosphate glycolaldehydetransferase | H+ + Thiamine diphosphate + D-xylulose 5-phosphate(2-) <-> alpha,beta-Dihydroxyethyl-ThDP + Glyceraldehyde 3-phosphate | cytoplasm | - | WP_025451922.1 | -
Transaldolase | Glyceraldehyde 3-phosphate + Sedoheptulose 7-phosphate <-> D-Erythrose 4-phosphate + D-Fructose 6-phosphate | cytoplasm | 2.2.1.2 | 1159048.3.721_41.peg | -
Sedoheptulose 1,7-bisphosphate D-glyceraldehyde-3-phosphate-lyase | Sedoheptulose 1,7-bisphosphate <-> Dihydroxyacetone phosphate + D-Erythrose 4-phosphate | cytoplasm | 4.1.2.13 | HMPREF1420_RS10065 | -
Transketolase | D-Erythrose 4-phosphate + D-xylulose 5-phosphate(2-) <-> D-Fructose 6-phosphate + Glyceraldehyde 3-phosphate | cytoplasm | 2.2.1.1 | 1159048.3.1086_42.peg | -
Transketolase | alpha-D-Ribose 5-phosphate + D-xylulose 5-phosphate(2-) <-> Glyceraldehyde 3-phosphate + Sedoheptulose 7-phosphate | cytoplasm | 2.2.1.1 | 1159048.3.1086_42.peg | -
beta-D-Glucose-6-phosphateNADP+ 1-oxoreductase | beta-D-glucose 6-phosphate + NADP+ <-> 6-phospho-D-glucono-1,5-lactone + H+ + NADPH | cytoplasm | 1.1.1.49 | 1159048.3.1487_46.peg | -
6-Phosphogluconolactonase | 6-phospho-D-glucono-1,5-lactone + H2O -> 6-Phospho-D-gluconate + H+ | cytoplasm | 3.1.1.31 | 1159048.3.1488_31.peg | -
6-phosphogluconate dehydratase | 6-Phospho-D-gluconate -> 2-Dehydro-3-deoxy-D-gluconate 6-phosphate + H2O | cytoplasm | 4.2.1.12 | 1159048.3.1486_2.peg | -
2-dehydro-3-deoxy-phosphogluconate aldolase | 2-Dehydro-3-deoxy-D-gluconate 6-phosphate -> Glyceraldehyde 3-phosphate + Pyruvate | cytoplasm | 4.1.2.14 | - | -
glucose 6-phosphate dehydrogenase | D-Glucose 6-phosphate + NADP+ -> 6-phospho-D-glucono-1,5-lactone + H+ + NADPH | cytoplasm | - | 1159048.3.1487_46.peg | -
Glucose dehydrogenase (ubiquinone-8 as acceptor), periplasmatic | D-glucose [periplasm] + H2O [periplasm] + Ubiquinone-8 [cytoplasm] -> D-gluconate [periplasm] + H+ [periplasm] + Ubiquinol-8 [cytoplasm] | several | - | - | -
gluconokinase | ATP + D-gluconate -> 6-Phospho-D-gluconate + ADP + H+ | cytoplasm | 2.7.1.12 | - | -
ATP:Sedoheptulose 1-Phosphotransferase | Sedoheptulose + ATP <-> Sedoheptulose 1-phosphate + ADP + H+ | cytoplasm | 2.7.1.3 | WP_001956888.1 | -
Phosphopentomutase | alpha-D-Ribose 1-phosphate <-> alpha-D-Ribose 5-phosphate | cytoplasm | 5.4.2.-, 5.4.2.2, 5.4.2.7 | WP_001957083.1 or HMPREF1420_RS06530 | -
Phosphoribosylpyrophosphate Synthetase | ATP + alpha-D-Ribose 5-phosphate <-> AMP + H+ + 5-Phospho-alpha-D-ribose 1-diphosphate | cytoplasm | 2.7.6.1 | WP_001880733.1 or HMPREF1420_RS04740 | -
2-Deoxy-D-Ribose 1-Phosphate 1, 5-Phosphomutase Ec:5.4.2.7 | 2-Deoxy-D-ribose 1-phosphate <-> 2-deoxy-D-ribose 5-phosphate(2-) | cytoplasm | 5.4.2.7 | HMPREF1420_RS06530 or WP_001957083.1 | -